Galactose metabolism in Enterococcus faecalis HH22
Subsystem of AGORA2 Enterococcus faecalis HH22, a genome-scale metabolic model of Enterococcus faecalis HH22, version 2.01. It holds 8 reactions and 13 genes.

reaction | equation | compartment | EC | gene rule | PMID
galactose-6-phosphate isomerase | 6-Phospho-D-galactose ⇌ D-Tagatose 6-phosphate | cytosol | 5.3.1.26 | UKU_RS15030 or UKU_RS15025 | -
b-galactosidase | H2O + Lactose → D-Galactose + D-glucose | cytosol | 3.2.1.23 | UKU_RS14890 | -
Galactokinase | ATP + D-Galactose → ADP + D-galactopyranose 1-phosphate + H+ | cytosol | 2.7.1.6 | UKU_RS11335 | -
Galactose-1-Phosphate Uridylyltransferase | D-galactopyranose 1-phosphate + H+ + UTP ⇌ Diphosphate + UDP-D-galactose(2-) | cytosol | 2.7.7.10, 2.7.7.64 | UKU_RS18810 or UKU_RS11345 | -
UDPglucose 4-Epimerase | UDPglucose ⇌ UDP-D-galactose(2-) | cytosol | 5.1.3.2 | UKU_RS18815 or UKU_RS16325 or UKU_RS09245 or UKU_RS11340 | -
UDPglucose-Hexose-1-Phosphate Uridylyltransferase | D-galactopyranose 1-phosphate + UDPglucose ⇌ D-Glucose 1-phosphate + UDP-D-galactose(2-) | cytosol | 2.7.7.12 | - | -
UTP-Glucose-1-Phosphate Uridylyltransferase | D-Glucose 1-phosphate + H+ + UTP ⇌ Diphosphate + UDPglucose | cytosol | 2.7.7.9 | UKU_RS14615 | -
Tagatose-bisphosphate aldolase | D-Tagatose 1,6-biphosphate ⇌ Dihydroxyacetone phosphate + Glyceraldehyde 3-phosphate | cytosol | 4.1.2.40 | UKU_RS09495 or UKU_RS14900 | -

Genes: UKU_RS15030, UKU_RS15025, UKU_RS11335, UKU_RS18810, UKU_RS11345, UKU_RS14615, UKU_RS14890, UKU_RS09495, UKU_RS14900, UKU_RS18815, UKU_RS16325, UKU_RS09245, UKU_RS11340